Fatty acid synthesis in Bacteroides eggerthii 1_2_48FAA
Subsystem of AGORA 1.03 Bacteroides eggerthii 1_2_48FAA, a genome-scale metabolic model of Bacteroides eggerthii 1_2_48FAA. It holds 117 reactions and 15 genes.

reaction | equation | compartment | EC | gene rule | PMID
3OAS2M3: 2-methylpropionyl-ACPmalonyl-[acyl-carrier-protein] C-acyltransferase (decarboxylating) | 2-methylpropionyl-ACP,isobutyryl-ACP + H+ + Malonyl-[acyl-carrier protein] → 4-methyl-3-oxo-pentanoyl-ACP + acyl carrier protein + CO2 | cytosol | - | 665953.3.peg.2092 and 665953.3.peg.902 | -
3OAR4M5: 4-methyl-3-oxo-pentanoyl-ACPNADP+ oxidoreductase | 4-methyl-3-oxo-pentanoyl-ACP + H+ + NADPH ⇌ 4-methyl-3-hydroxy-pentanoyl-ACP + NADP+ | cytosol | - | 665953.3.peg.1186 or 665953.3.peg.3032 | -
3HAD4M5: 4-methyl-3-hydroxy-pentanoyl-ACP hydro-lyase | 4-methyl-3-hydroxy-pentanoyl-ACP → 4-methyl-trans-pent-2-enoyl-ACP + H2O | cytosol | - | 665953.3.peg.1631 | -
EAR4M5x: 4-methyl-trans-pent-2-enoyl-ACPNAD+ oxidoreductase (A-specific) | 4-methyl-trans-pent-2-enoyl-ACP + H+ + NADH → 4-methyl-pentanoyl-ACP + NAD+ | cytosol | - | 665953.3.peg.1602 | -
3OAS4M5: 4-methyl-pentanoyl-ACPmalonyl-[acyl-carrier-protein] C-acyltransferase (decarboxylating) | 4-methyl-pentanoyl-ACP + H+ + Malonyl-[acyl-carrier protein] → 6-methyl-3-oxo-heptanoyl-ACP + acyl carrier protein + CO2 | cytosol | - | 665953.3.peg.2092 and 665953.3.peg.902 | -
3OAR6M7: 6-methyl-3-oxo-heptanoyl-ACPNADP+ oxidoreductase | 6-methyl-3-oxo-heptanoyl-ACP + H+ + NADPH ⇌ 6-methyl-3-hydroxy-heptanoyl-ACP + NADP+ | cytosol | - | 665953.3.peg.1186 or 665953.3.peg.3032 | -
3HAD6M7: 6-methyl-3-hydroxy-heptanoyl-ACP hydro-lyase | 6-methyl-3-hydroxy-heptanoyl-ACP → 6-methyl-trans-hept-2-enoyl-ACP + H2O | cytosol | - | 665953.3.peg.1631 | -
EAR6M7x: 6-methyl-trans-hept-2-enoyl-ACPNAD+ oxidoreductase (A-specific) | 6-methyl-trans-hept-2-enoyl-ACP + H+ + NADH → 6-methyl-heptanoyl-ACP + NAD+ | cytosol | - | 665953.3.peg.1602 | -
3OAS6M7: 6-methyl-heptanoyl-ACPmalonyl-[acyl-carrier-protein] C-acyltransferase (decarboxylating) | 6-methyl-heptanoyl-ACP + H+ + Malonyl-[acyl-carrier protein] → 8-methyl-3-oxo-nonanoyl-ACP + acyl carrier protein + CO2 | cytosol | - | 665953.3.peg.2092 and 665953.3.peg.902 | -
3OAR8M9: 8-methyl-3-oxo-nonanoyl-ACPNADP+ oxidoreductase | 8-methyl-3-oxo-nonanoyl-ACP + H+ + NADPH ⇌ 8-methyl-3-hydroxy-nonanoyl-ACP + NADP+ | cytosol | - | 665953.3.peg.1186 or 665953.3.peg.3032 | -
3HAD8M9: 8-methyl-3-hydroxy-nonanoyl-ACP hydro-lyase | 8-methyl-3-hydroxy-nonanoyl-ACP → 8-methyl-trans-non-2-enoyl-ACP + H2O | cytosol | - | 665953.3.peg.1631 | -
EAR8M9x: 8-methyl-trans-non-2-enoyl-ACPNAD+ oxidoreductase (A-specific) | 8-methyl-trans-non-2-enoyl-ACP + H+ + NADH → 8-methyl-nonanoyl-ACP + NAD+ | cytosol | - | 665953.3.peg.1602 | -
3OAS8M9: 8-methyl-nonanoyl-ACPmalonyl-[acyl-carrier-protein] C-acyltransferase (decarboxylating) | 8-methyl-nonanoyl-ACP + H+ + Malonyl-[acyl-carrier protein] → 10-methyl-3-oxo-undecanoyl-ACP + acyl carrier protein + CO2 | cytosol | - | 665953.3.peg.2092 and 665953.3.peg.902 | -
3OAR10M11: 10-methyl-3-oxo-undecanoyl-ACPNADP+ oxidoreductase | 10-methyl-3-oxo-undecanoyl-ACP + H+ + NADPH ⇌ 10-methyl-3-hydroxy-undecanoyl-ACP + NADP+ | cytosol | - | 665953.3.peg.1186 or 665953.3.peg.3032 | -
3HAD10M11: 10-methyl-3-hydroxy-undecanoyl-ACP hydro-lyase | 10-methyl-3-hydroxy-undecanoyl-ACP → 10-methyl-trans-undec-2-enoyl-ACP + H2O | cytosol | - | 665953.3.peg.1631 | -
EAR10M11x: 10-methyl-trans-undec-2-enoyl-ACPNAD+ oxidoreductase (A-specific) | 10-methyl-trans-undec-2-enoyl-ACP + H+ + NADH → 10-methyl-undecanoyl-ACP + NAD+ | cytosol | - | 665953.3.peg.1602 | -
3OAS10M11: 10-methyl-undecanoyl-ACPmalonyl-[acyl-carrier-protein] C-acyltransferase (decarboxylating) | 10-methyl-undecanoyl-ACP + H+ + Malonyl-[acyl-carrier protein] → 12-methyl-3-oxo-tridecanoyl-ACP + acyl carrier protein + CO2 | cytosol | - | 665953.3.peg.2092 and 665953.3.peg.902 | -
3OAR12M13: 12-methyl-3-oxo-tridecanoyl-ACPNADP+ oxidoreductase | 12-methyl-3-oxo-tridecanoyl-ACP + H+ + NADPH ⇌ 12-methyl-3-hydroxy-tridecanoyl-ACP + NADP+ | cytosol | - | 665953.3.peg.1186 or 665953.3.peg.3032 | -
3HAD12M13: 12-methyl-3-hydroxy-tridecanoyl-ACP hydro-lyase | 12-methyl-3-hydroxy-tridecanoyl-ACP → 12-methyl-trans-tridec-2-enoyl-ACP + H2O | cytosol | - | 665953.3.peg.1631 | -
EAR12M13x: 12-methyl-trans-tridec-2-enoyl-ACPNAD+ oxidoreductase (A-specific) | 12-methyl-trans-tridec-2-enoyl-ACP + H+ + NADH → 12-methyl-tridecanoyl-ACP + NAD+ | cytosol | - | 665953.3.peg.1602 | -
3OAS12M13: 12-methyl-tridecanoyl-ACPmalonyl-[acyl-carrier-protein] C-acyltransferase (decarboxylating) | 12-methyl-tridecanoyl-ACP + H+ + Malonyl-[acyl-carrier protein] → 14-methyl-3-oxo-pentadecanoyl-ACP + acyl carrier protein + CO2 | cytosol | - | 665953.3.peg.2092 and 665953.3.peg.902 | -
3OAR14M15: 14-methyl-3-oxo-pentadecanoyl-ACPNADP+ oxidoreductase | 14-methyl-3-oxo-pentadecanoyl-ACP + H+ + NADPH ⇌ 14-methyl-3-hydroxy-pentadecanoyl-ACP + NADP+ | cytosol | - | 665953.3.peg.1186 or 665953.3.peg.3032 | -
3HAD14M15: 14-methyl-3-hydroxy-pentadecanoyl-ACP hydro-lyase | 14-methyl-3-hydroxy-pentadecanoyl-ACP → 14-methyl-trans-pentadec-2-enoyl-ACP + H2O | cytosol | - | 665953.3.peg.1631 | -
EAR14M15x: 14-methyl-trans-pentadec-2-enoyl-ACPNAD+ oxidoreductase (A-specific) | 14-methyl-trans-pentadec-2-enoyl-ACP + H+ + NADH → 14-methyl-pentadecanoyl-ACP + NAD+ | cytosol | - | 665953.3.peg.1602 | -
AACPS7: acyl-[acyl-carrier-protein] synthetase  (n-C12:0) | acyl carrier protein + ATP + laurate → AMP + Dodecanoyl-ACP (n-C12:0ACP) + Diphosphate | cytosol | 6.2.1. | - | -
3OAS140: 3-oxoacyl-[acyl-carrier-protein] synthase (n-C14:0) | Dodecanoyl-ACP (n-C12:0ACP) + H+ + Malonyl-[acyl-carrier protein] → 3-Oxotetradecanoyl-[acyl-carrier protein] + acyl carrier protein + CO2 | cytosol | 2.3.1.86 | 665953.3.peg.2092 and 665953.3.peg.902 | -
3OAR140: 3-oxoacyl-[acyl-carrier-protein] reductase (n-C14:0) | 3-Oxotetradecanoyl-[acyl-carrier protein] + H+ + NADPH ⇌ (R)-3-Hydroxytetradecanoyl-[acyl-carrier protein] + NADP+ | cytosol | 1.1.1.100, 2.3.1.-, 2.3.1.85 | 665953.3.peg.1186 or 665953.3.peg.3032 | -
3HAD140: 3-hydroxyacyl-[acyl-carrier-protein] dehydratase (n-C14:0) | (R)-3-Hydroxytetradecanoyl-[acyl-carrier protein] → H2O + trans-Tetradec-2-enoyl-[acyl-carrier protein] | cytosol | 2.3.1.-, 2.3.1.85, 2.3.1.86 | 665953.3.peg.1631 | -
EAR140x: enoyl-[acyl-carrier-protein] reductase (NADH) (n-C14:0) | H+ + NADH + trans-Tetradec-2-enoyl-[acyl-carrier protein] → Myristoyl-ACP (n-C14:0ACP) + NAD+ | cytosol | 2.3.1.- | 665953.3.peg.1602 | -
3OAS160: 3-oxoacyl-[acyl-carrier-protein] synthase (n-C16:0) | H+ + Malonyl-[acyl-carrier protein] + Myristoyl-ACP (n-C14:0ACP) → 3-Oxohexadecanoyl-[acyl-carrier protein] + acyl carrier protein + CO2 | cytosol | 2.3.1.86 | 665953.3.peg.2092 and 665953.3.peg.902 | -
3OAR160: 3-oxoacyl-[acyl-carrier-protein] reductase (n-C16:0) | 3-Oxohexadecanoyl-[acyl-carrier protein] + H+ + NADPH ⇌ R-3-hydroxypalmitoyl-[acyl-carrier protein] + NADP+ | cytosol | 1.1.1.100, 2.3.1.-, 2.3.1.85 | 665953.3.peg.1186 or 665953.3.peg.3032 | -
3HAD160: 3-hydroxyacyl-[acyl-carrier-protein] dehydratase (n-C16:0) | R-3-hydroxypalmitoyl-[acyl-carrier protein] → H2O + trans-Hexadec-2-enoyl-[acyl-carrier protein] | cytosol | 2.3.1.-, 2.3.1.85, 2.3.1.86 | 665953.3.peg.1631 | -
EAR160x: enoyl-[acyl-carrier-protein] reductase (NADH) (n-C16:0) | H+ + NADH + trans-Hexadec-2-enoyl-[acyl-carrier protein] → NAD+ + Palmitoyl-ACP (n-C16:0ACP) | cytosol | 1.3.1.9 | 665953.3.peg.1602 | -
3OAS180: 3-oxoacyl-[acyl-carrier-protein] synthase (n-C18:0) | H+ + Malonyl-[acyl-carrier protein] + Palmitoyl-ACP (n-C16:0ACP) → 3-Oxooctadecanoyl-[acyl-carrier protein] + acyl carrier protein + CO2 | cytosol | 2.3.1.41 | 665953.3.peg.2092 and 665953.3.peg.902 | -
3OAR180: 3-oxoacyl-[acyl-carrier-protein] reductase (n-C18:0) | 3-Oxooctadecanoyl-[acyl-carrier protein] + H+ + NADPH ⇌ (R)-3-Hydroxyoctadecanoyl-[acyl-carrier protein] + NADP+ | cytosol | 1.1.1.100 | 665953.3.peg.1186 or 665953.3.peg.3032 | -
3HAD180: 3-hydroxyacyl-[acyl-carrier-protein] dehydratase (n-C18:0) | (R)-3-Hydroxyoctadecanoyl-[acyl-carrier protein] → H2O + trans-octadec-2-enoyl-[acyl-carrier protein] | cytosol | 2.3.1.-, 4.2.1.-, 4.2.1.61 | 665953.3.peg.1631 | -
EAR180x: enoyl-[acyl-carrier-protein] reductase (NADH) (n-C18:0) | H+ + NADH + trans-octadec-2-enoyl-[acyl-carrier protein] → NAD+ + Octadecanoyl-ACP (n-C18:0ACP) | cytosol | 1.3.1.9 | 665953.3.peg.1602 | -
KAS_HP: 3-hydroxy-palmetoyl-ACP synthesis | 2 H+ + Malonyl-[acyl-carrier protein] + Myristoyl-ACP (n-C14:0ACP) + NADPH → R-3-hydroxypalmitoyl-[acyl-carrier protein] + acyl carrier protein + CO2 + NADP+ | cytosol | - | - | -
3OAS3M4: 3-methylbutanoyl-ACPmalonyl-[acyl-carrier-protein] C-acyltransferase (decarboxylating) | 3-methylbutanoyl-ACP,isovaleryl-ACP + H+ + Malonyl-[acyl-carrier protein] → 5-methyl-3-oxo-hexanoyl-ACP + acyl carrier protein + CO2 | cytosol | - | 665953.3.peg.2092 and 665953.3.peg.902 | -
3OAR5M6: 5-methyl-3-oxo-hexanoyl-ACPNADP+ oxidoreductase | 5-methyl-3-oxo-hexanoyl-ACP + H+ + NADPH ⇌ 5-methyl-3-hydroxy-hexanoyl-ACP + NADP+ | cytosol | - | 665953.3.peg.1186 or 665953.3.peg.3032 | -
3HAD5M6: 5-methyl-3-hydroxy-hexanoyl-ACP hydro-lyase | 5-methyl-3-hydroxy-hexanoyl-ACP → 5-methyl-trans-hex-2-enoyl-ACP + H2O | cytosol | - | 665953.3.peg.1631 | -
EAR5M6x: 5-methyl-trans-hex-2-enoyl-ACPNAD+ oxidoreductase (A-specific) | 5-methyl-trans-hex-2-enoyl-ACP + H+ + NADH → 5-methyl-hexanoyl-ACP + NAD+ | cytosol | - | 665953.3.peg.1602 | -
3OAS5M6: 5-methyl-hexanoyl-ACPmalonyl-[acyl-carrier-protein] C-acyltransferase (decarboxylating) | 5-methyl-hexanoyl-ACP + H+ + Malonyl-[acyl-carrier protein] → 7-methyl-3-oxo-octanoyl-ACP + acyl carrier protein + CO2 | cytosol | - | 665953.3.peg.2092 and 665953.3.peg.902 | -
3OAR7M8: 7-methyl-3-oxo-octanoyl-ACPNADP+ oxidoreductase | 7-methyl-3-oxo-octanoyl-ACP + H+ + NADPH ⇌ 7-methyl-3-hydroxy-octanoyl-ACP + NADP+ | cytosol | - | 665953.3.peg.1186 or 665953.3.peg.3032 | -
3HAD7M8: 7-methyl-3-hydroxy-octanoyl-ACP hydro-lyase | 7-methyl-3-hydroxy-octanoyl-ACP → 7-methyl-trans-oct-2-enoyl-ACP + H2O | cytosol | - | 665953.3.peg.1631 | -
EAR7M8x: 7-methyl-trans-oct-2-enoyl-ACPNAD+ oxidoreductase (A-specific) | 7-methyl-trans-oct-2-enoyl-ACP + H+ + NADH → 7-methyl-octanoyl-ACP + NAD+ | cytosol | - | 665953.3.peg.1602 | -
3OAS7M8: 7-methyl-octanoyl-ACPmalonyl-[acyl-carrier-protein] C-acyltransferase (decarboxylating) | 7-methyl-octanoyl-ACP + H+ + Malonyl-[acyl-carrier protein] → 9-methyl-3-oxo-decanoyl-ACP + acyl carrier protein + CO2 | cytosol | - | 665953.3.peg.2092 and 665953.3.peg.902 | -
3OAR9M10: 9-methyl-3-oxo-decanoyl-ACPNADP+ oxidoreductase | 9-methyl-3-oxo-decanoyl-ACP + H+ + NADPH ⇌ 9-methyl-3-hydroxy-decanoyl-ACP + NADP+ | cytosol | - | 665953.3.peg.1186 or 665953.3.peg.3032 | -
3HAD9M10: 9-methyl-3-hydroxy-decanoyl-ACP hydro-lyase | 9-methyl-3-hydroxy-decanoyl-ACP → 9-methyl-trans-dec-2-enoyl-ACP + H2O | cytosol | - | 665953.3.peg.1631 | -
EAR9M10x: 9-methyl-trans-dec-2-enoyl-ACPNAD+ oxidoreductase (A-specific) | 9-methyl-trans-dec-2-enoyl-ACP + H+ + NADH → 9-methyl-decanoyl-ACP + NAD+ | cytosol | - | 665953.3.peg.1602 | -
3OAS9M10: 9-methyl-decanoyl-ACPmalonyl-[acyl-carrier-protein] C-acyltransferase (decarboxylating) | 9-methyl-decanoyl-ACP + H+ + Malonyl-[acyl-carrier protein] → 11-methyl-3-oxo-dodecanoyl-ACP + acyl carrier protein + CO2 | cytosol | - | 665953.3.peg.2092 and 665953.3.peg.902 | -
3OAR11M12: 11-methyl-3-oxo-dodecanoyl-ACPNADP+ oxidoreductase | 11-methyl-3-oxo-dodecanoyl-ACP + H+ + NADPH ⇌ 11-methyl-3-hydroxy-dodecanoyl-ACP + NADP+ | cytosol | - | 665953.3.peg.1186 or 665953.3.peg.3032 | -
3HAD11M12: 11-methyl-3-hydroxy-dodecanoyl-ACP hydro-lyase | 11-methyl-3-hydroxy-dodecanoyl-ACP → 11-methyl-trans-dodec-2-enoyl-ACP + H2O | cytosol | - | 665953.3.peg.1631 | -
EAR11M12x: 11-methyl-trans-dodec-2-enoyl-ACPNAD+ oxidoreductase (A-specific) | 11-methyl-trans-dodec-2-enoyl-ACP + H+ + NADH → 11-methyl-dodecanoyl-ACP + NAD+ | cytosol | - | 665953.3.peg.1602 | -
3OAS11M12: 11-methyl-dodecanoyl-ACPmalonyl-[acyl-carrier-protein] C-acyltransferase (decarboxylating) | 11-methyl-dodecanoyl-ACP + H+ + Malonyl-[acyl-carrier protein] → 13-methyl-3-oxo-tetra-decanoyl-ACP + acyl carrier protein + CO2 | cytosol | - | 665953.3.peg.2092 and 665953.3.peg.902 | -
3OAR13M14: 13-methyl-3-oxo-tetra-decanoyl-ACPNADP+ oxidoreductase | 13-methyl-3-oxo-tetra-decanoyl-ACP + H+ + NADPH ⇌ 13-methyl-3-hydroxy-tetra-decanoyl-ACP + NADP+ | cytosol | - | 665953.3.peg.1186 or 665953.3.peg.3032 | -
3HAD13M14: 13-methyl-3-hydroxy-tetra-decanoyl-ACP hydro-lyase | 13-methyl-3-hydroxy-tetra-decanoyl-ACP → 13-methyl-trans-tetra-dec-2-enoyl-ACP + H2O | cytosol | - | 665953.3.peg.1631 | -
EAR13M14x: 13-methyl-trans-tetra-dec-2-enoyl-ACPNAD+ oxidoreductase (A-specific) | 13-methyl-trans-tetra-dec-2-enoyl-ACP + H+ + NADH → 13-methyl-tetra-decanoyl-ACP + NAD+ | cytosol | - | 665953.3.peg.1602 | -
3OAS13M14: 13-methyl-tetra-decanoyl-ACPmalonyl-[acyl-carrier-protein] C-acyltransferase (decarboxylating) | 13-methyl-tetra-decanoyl-ACP + H+ + Malonyl-[acyl-carrier protein] → 15-methyl-3-oxo-hexa-decanoyl-ACP + acyl carrier protein + CO2 | cytosol | - | 665953.3.peg.2092 and 665953.3.peg.902 | -
3OAR15M16: 15-methyl-3-oxo-hexa-decanoyl-ACPNADP+ oxidoreductase | 15-methyl-3-oxo-hexa-decanoyl-ACP + H+ + NADPH ⇌ 15-methyl-3-hydroxy-hexa-decanoyl-ACP + NADP+ | cytosol | - | 665953.3.peg.1186 or 665953.3.peg.3032 | -
3HAD15M16: 15-methyl-3-hydroxy-hexa-decanoyl-ACP hydro-lyase | 15-methyl-3-hydroxy-hexa-decanoyl-ACP → 15-methyl-trans-hexa-dec-2-enoyl-ACP + H2O | cytosol | - | 665953.3.peg.1631 | -
EAR15M16x: 15-methyl-trans-hexa-dec-2-enoyl-ACPNAD+ oxidoreductase (A-specific) | 15-methyl-trans-hexa-dec-2-enoyl-ACP + H+ + NADH → 15-methyl-hexa-decanoyl-ACP + NAD+ | cytosol | - | 665953.3.peg.1602 | -
3OAS4M3O6: 4-methyl-3-oxo-hexanoyl-ACPmalonyl-[acyl-carrier-protein] C-acyltransferase (decarboxylating) | 2-methylbutanoyl-ACP,2-methylbutyryl-ACP + H+ + Malonyl-[acyl-carrier protein] → 4-methyl-3-oxo-hexanoyl-ACP + acyl carrier protein + CO2 | cytosol | - | 665953.3.peg.2092 and 665953.3.peg.902 | -
3OAR4M6: 4-methyl-3-oxo-hexanoyl-ACPNADP+ oxidoreductase | 4-methyl-3-oxo-hexanoyl-ACP + H+ + NADPH ⇌ 4-methyl-3-hydroxy-hexanoyl-ACP + NADP+ | cytosol | - | 665953.3.peg.1186 or 665953.3.peg.3032 | -
3HAD4M6: 4-methyl-3-hydroxy-hexanoyl-ACP hydro-lyase | 4-methyl-3-hydroxy-hexanoyl-ACP → 4-methyl-trans-hex-2-enoyl-ACP + H2O | cytosol | - | 665953.3.peg.1631 | -
EAR4M6x: 4-methyl-trans-hex-2-enoyl-ACPNAD+ oxidoreductase (A-specific) | 4-methyl-trans-hex-2-enoyl-ACP + H+ + NADH → 4-methyl-hexanoyl-ACP + NAD+ | cytosol | - | 665953.3.peg.1602 | -
3OAS4M6: 4-methyl-hexanoyl-ACPmalonyl-[acyl-carrier-protein] C-acyltransferase (decarboxylating) | 4-methyl-hexanoyl-ACP + H+ + Malonyl-[acyl-carrier protein] → 6-methyl-3-oxo-octanoyl-ACP + acyl carrier protein + CO2 | cytosol | - | 665953.3.peg.2092 and 665953.3.peg.902 | -
3OAR6M8: 6-methyl-3-oxo-octanoyl-ACPNADP+ oxidoreductase | 6-methyl-3-oxo-octanoyl-ACP + H+ + NADPH ⇌ 6-methyl-3-hydroxy-octanoyl-ACP + NADP+ | cytosol | - | 665953.3.peg.1186 or 665953.3.peg.3032 | -
3HAD6M8: 6-methyl-3-hydroxy-octanoyl-ACP hydro-lyase | 6-methyl-3-hydroxy-octanoyl-ACP → 6-methyl-trans-oct-2-enoyl-ACP + H2O | cytosol | - | 665953.3.peg.1631 | -
EAR6M8x: 6-methyl-trans-oct-2-enoyl-ACPNAD+ oxidoreductase (A-specific) | 6-methyl-trans-oct-2-enoyl-ACP + H+ + NADH → 6-methyl-octanoyl-ACP + NAD+ | cytosol | - | 665953.3.peg.1602 | -
3OAS6M8: 6-methyl-octanoyl-ACPmalonyl-[acyl-carrier-protein] C-acyltransferase (decarboxylating) | 6-methyl-octanoyl-ACP + H+ + Malonyl-[acyl-carrier protein] → 8-methyl-3-oxo-decanoyl-ACP + acyl carrier protein + CO2 | cytosol | - | 665953.3.peg.2092 and 665953.3.peg.902 | -
3OAR8M10: 8-methyl-3-oxo-decanoyl-ACPNADP+ oxidoreductase | 8-methyl-3-oxo-decanoyl-ACP + H+ + NADPH ⇌ 8-methyl-3-hydroxy-decanoyl-ACP + NADP+ | cytosol | - | 665953.3.peg.1186 or 665953.3.peg.3032 | -
3HAD8M10: 8-methyl-3-hydroxy-decanoyl-ACP hydro-lyase | 8-methyl-3-hydroxy-decanoyl-ACP → 8-methyl-trans-dec-2-enoyl-ACP + H2O | cytosol | - | 665953.3.peg.1631 | -
EAR8M10x: 8-methyl-trans-dec-2-enoyl-ACPNAD+ oxidoreductase (A-specific) | 8-methyl-trans-dec-2-enoyl-ACP + H+ + NADH → 8-methyl-decanoyl-ACP + NAD+ | cytosol | - | 665953.3.peg.1602 | -
3OAS8M10: 8-methyl-decanoyl-ACPmalonyl-[acyl-carrier-protein] C-acyltransferase (decarboxylating) | 8-methyl-decanoyl-ACP + H+ + Malonyl-[acyl-carrier protein] → 10-methyl-3-oxo-dodecanoyl-ACP + acyl carrier protein + CO2 | cytosol | - | 665953.3.peg.2092 and 665953.3.peg.902 | -
3OAR10M12: 10-methyl-3-oxo-dodecanoyl-ACPNADP+ oxidoreductase | 10-methyl-3-oxo-dodecanoyl-ACP + H+ + NADPH ⇌ 10-methyl-3-hydroxy-dodecanoyl-ACP + NADP+ | cytosol | - | 665953.3.peg.1186 or 665953.3.peg.3032 | -
3HAD10M12: 10-methyl-3-hydroxy-dodecanoyl-ACP hydro-lyase | 10-methyl-3-hydroxy-dodecanoyl-ACP → 10-methyl-trans-dodec-2-enoyl-ACP + H2O | cytosol | - | 665953.3.peg.1631 | -
EAR10M12x: 10-methyl-trans-dodec-2-enoyl-ACPNAD+ oxidoreductase (A-specific) | 10-methyl-trans-dodec-2-enoyl-ACP + H+ + NADH → 10-methyl-dodecanoyl-ACP + NAD+ | cytosol | - | 665953.3.peg.1602 | -
3OAS10M12: 10-methyl-dodecanoyl-ACPmalonyl-[acyl-carrier-protein] C-acyltransferase (decarboxylating) | 10-methyl-dodecanoyl-ACP + H+ + Malonyl-[acyl-carrier protein] → 12-methyl-3-oxo-tetra-decanoyl-ACP + acyl carrier protein + CO2 | cytosol | - | 665953.3.peg.2092 and 665953.3.peg.902 | -
3OAR12M14: 12-methyl-3-oxo-tetra-decanoyl-ACPNADP+ oxidoreductase | 12-methyl-3-oxo-tetra-decanoyl-ACP + H+ + NADPH ⇌ 12-methyl-3-hydroxy-tetra-decanoyl-ACP + NADP+ | cytosol | - | 665953.3.peg.1186 or 665953.3.peg.3032 | -
3HAD12M14: 12-methyl-3-hydroxy-tetra-decanoyl-ACP hydro-lyase | 12-methyl-3-hydroxy-tetra-decanoyl-ACP → 12-methyl-trans-tetra-dec-2-enoyl-ACP + H2O | cytosol | - | 665953.3.peg.1631 | -
EAR12M14x: 12-methyl-trans-tetra-dec-2-enoyl-ACPNAD+ oxidoreductase (A-specific) | 12-methyl-trans-tetra-dec-2-enoyl-ACP + H+ + NADH → 12-methyl-tetra-decanoyl-ACP + NAD+ | cytosol | - | 665953.3.peg.1602 | -
3OAS12M14: 12-methyl-tetra-decanoyl-ACPmalonyl-[acyl-carrier-protein] C-acyltransferase (decarboxylating) | 12-methyl-tetra-decanoyl-ACP + H+ + Malonyl-[acyl-carrier protein] → 14-methyl-3-oxo-hexa-decanoyl-ACP + acyl carrier protein + CO2 | cytosol | - | 665953.3.peg.2092 and 665953.3.peg.902 | -
3OAR14M16: 14-methyl-3-oxo-hexa-decanoyl-ACPNADP+ oxidoreductase | 14-methyl-3-oxo-hexa-decanoyl-ACP + H+ + NADPH ⇌ 14-methyl-3-hydroxy-hexa-decanoyl-ACP + NADP+ | cytosol | - | 665953.3.peg.1186 or 665953.3.peg.3032 | -
3HAD14M16: 14-methyl-3-hydroxy-hexa-decanoyl-ACP hydro-lyase | 14-methyl-3-hydroxy-hexa-decanoyl-ACP → 14-methyl-trans-hexa-dec-2-enoyl-ACP + H2O | cytosol | - | 665953.3.peg.1631 | -
EAR14M16x: 14-methyl-trans-hexa-dec-2-enoyl-ACPNAD+ oxidoreductase (A-specific) | 14-methyl-trans-hexa-dec-2-enoyl-ACP + H+ + NADH → 14-methyl-hexa-decanoyl-ACP + NAD+ | cytosol | - | 665953.3.peg.1602 | -
FACOAL140: fatty-acid--CoA ligase (tetradecanoate) | ATP + CoA + tetradecanoate (n-C14:0) ⇌ AMP + Diphosphate + Tetradecanoyl-CoA (n-C14:0CoA) | cytosol | - | 665953.3.peg.1943 or (665953.3.peg.255 and 665953.3.peg.256 and 665953.3.peg.257) or 665953.3.peg.2868 or 665953.3.peg.3033 or 665953.3.peg.3715 or 665953.3.peg.601 or 665953.3.peg.820 | -
FACOAL160: fatty-acid--CoA ligase (hexadecanoate) | ATP + CoA + Hexadecanoate (n-C16:0) ⇌ AMP + Palmitoyl-CoA (n-C16:0CoA) + Diphosphate | cytosol | 6.2.1.3 | 665953.3.peg.1943 or (665953.3.peg.255 and 665953.3.peg.256 and 665953.3.peg.257) or 665953.3.peg.2868 or 665953.3.peg.3033 or 665953.3.peg.3715 or 665953.3.peg.601 or 665953.3.peg.820 | -
FACOAL161: Fatty-Acid- Coenzyme A Ligase (Hexadecenoate) | ATP + CoA + Hexadecenoate (n-C16:1) ⇌ AMP + Hexadecenoyl-CoA (n-C16:1CoA) + Diphosphate | cytosol | - | 665953.3.peg.1943 or (665953.3.peg.255 and 665953.3.peg.256 and 665953.3.peg.257) or 665953.3.peg.2868 or 665953.3.peg.3033 or 665953.3.peg.3715 or 665953.3.peg.601 or 665953.3.peg.820 | -
FACOAL180: fatty-acid--CoA ligase (octadecanoate) | ATP + CoA + octadecanoate (n-C18:0) ⇌ AMP + Diphosphate + Stearoyl-CoA (n-C18:0CoA) | cytosol | 6.2.1.3 | 665953.3.peg.1943 or (665953.3.peg.255 and 665953.3.peg.256 and 665953.3.peg.257) or 665953.3.peg.2868 or 665953.3.peg.3033 or 665953.3.peg.3715 or 665953.3.peg.601 or 665953.3.peg.820 | -
FACOAL181: fatty-acid--CoA ligase (octadecenoate) | ATP + CoA + octadecenoate (n-C18:1) ⇌ AMP + Octadecenoyl-CoA (n-C18:1CoA) + Diphosphate | cytosol | - | 665953.3.peg.1943 or (665953.3.peg.255 and 665953.3.peg.256 and 665953.3.peg.257) or 665953.3.peg.2868 or 665953.3.peg.3033 or 665953.3.peg.3715 or 665953.3.peg.601 or 665953.3.peg.820 | -
FACOALAI15: fatty-acid--CoA ligase (ANTEISO15) | ATP + CoA + Fatty acid (Anteiso-C15:0) ⇌ fa4coa,Anteiso-C15:0 CoA Anteisopentadecanoyl-CoA + AMP + Diphosphate | cytosol | - | 665953.3.peg.1943 or (665953.3.peg.255 and 665953.3.peg.256 and 665953.3.peg.257) or 665953.3.peg.2868 or 665953.3.peg.3033 or 665953.3.peg.3715 or 665953.3.peg.601 or 665953.3.peg.820 | -
FACOALAI17: fatty-acid--CoA ligase (ANTEISO17) | ATP + CoA + Fatty acid (Anteiso-C17:0) ⇌ fa12coa,Anteiso-C17:0 CoA Anteisoheptadecanoyl-CoA + AMP + Diphosphate | cytosol | - | 665953.3.peg.1943 or (665953.3.peg.255 and 665953.3.peg.256 and 665953.3.peg.257) or 665953.3.peg.2868 or 665953.3.peg.3033 or 665953.3.peg.3715 or 665953.3.peg.601 or 665953.3.peg.820 | -
FACOALI14: fatty-acid--CoA ligase (ISO14) | ATP + CoA + Fatty acid (Iso-C14:0) ⇌ AMP + fa1coa,Iso-C14:0 CoA Isotetradecanoyl-CoA + Diphosphate | cytosol | - | 665953.3.peg.1943 or (665953.3.peg.255 and 665953.3.peg.256 and 665953.3.peg.257) or 665953.3.peg.2868 or 665953.3.peg.3033 or 665953.3.peg.3715 or 665953.3.peg.601 or 665953.3.peg.820 | -
FACOALI15: fatty-acid--CoA ligase (ISO15) | ATP + CoA + Fatty acid (Iso-C15:0) ⇌ AMP + fa3coa,Iso-C15:0 CoA Isopentadecanoyl-CoA + Diphosphate | cytosol | - | 665953.3.peg.1943 or (665953.3.peg.255 and 665953.3.peg.256 and 665953.3.peg.257) or 665953.3.peg.2868 or 665953.3.peg.3033 or 665953.3.peg.3715 or 665953.3.peg.601 or 665953.3.peg.820 | -
FACOALI16: fatty-acid--CoA ligase (ISO16) | ATP + CoA + Fatty acid (iso-C16:0) ⇌ AMP + fa6coa,Iso-C16:0 CoA Isohexadecanoyl-CoA + Diphosphate | cytosol | - | 665953.3.peg.1943 or (665953.3.peg.255 and 665953.3.peg.256 and 665953.3.peg.257) or 665953.3.peg.2868 or 665953.3.peg.3033 or 665953.3.peg.3715 or 665953.3.peg.601 or 665953.3.peg.820 | -
FACOALI17: fatty-acid--CoA ligase (ISO17) | ATP + CoA + Fatty acid (Iso-C17:0) ⇌ AMP + fa11coa, Iso-C17:0 CoA Isoheptadecanoyl-CoA + Diphosphate | cytosol | - | 665953.3.peg.1943 or (665953.3.peg.255 and 665953.3.peg.256 and 665953.3.peg.257) or 665953.3.peg.2868 or 665953.3.peg.3033 or 665953.3.peg.3715 or 665953.3.peg.601 or 665953.3.peg.820 | -
KAS14: beta-ketoacyl-ACP synthase | Acetyl-ACP + H+ + Malonyl-[acyl-carrier protein] → acyl carrier protein + Acetoacetyl-ACP + CO2 | cytosol | 2.3.1.-, 2.3.1.179, 2.3.1.180 | 665953.3.peg.2092 and 665953.3.peg.902 | -
3OAR40: 3-oxoacyl-[acyl-carrier-protein] reductase (n-C4:0) | Acetoacetyl-ACP + H+ + NADPH ⇌ (3R)-3-Hydroxyacyl-[acyl-carrier protein] + NADP+ | cytosol | 1.1.1.100 | 665953.3.peg.1186 or 665953.3.peg.3032 | -
3HAD40: 3-hydroxyacyl-[acyl-carrier-protein] dehydratase (n-C4:0) | (3R)-3-Hydroxyacyl-[acyl-carrier protein] → But-2-enoyl-[acyl-carrier protein] + H2O | cytosol | 4.2.1.58 | 665953.3.peg.1631 | -
EAR40x: enoyl-[acyl-carrier-protein] reductase (NADH) (n-C4:0) | But-2-enoyl-[acyl-carrier protein] + H+ + NADH → Butyryl-ACP (n-C4:0ACP) + NAD+ | cytosol | 2.3.1.- | 665953.3.peg.1602 | -
3OAS60: 3-oxoacyl-[acyl-carrier-protein] synthase (n-C6:0) | Butyryl-ACP (n-C4:0ACP) + H+ + Malonyl-[acyl-carrier protein] → 3-Oxohexanoyl-[acyl-carrier protein] + acyl carrier protein + CO2 | cytosol | 2.3.1.86 | 665953.3.peg.2092 and 665953.3.peg.902 | -
3OAR60: 3-oxoacyl-[acyl-carrier-protein] reductase (n-C6:0) | 3-Oxohexanoyl-[acyl-carrier protein] + H+ + NADPH ⇌ (R)-3-Hydroxyhexanoyl-[acyl-carrier protein] + NADP+ | cytosol | 1.1.1.100, 2.3.1.-, 2.3.1.85 | 665953.3.peg.1186 or 665953.3.peg.3032 | -
3HAD60: 3-hydroxyacyl-[acyl-carrier-protein] dehydratase (n-C6:0) | (R)-3-Hydroxyhexanoyl-[acyl-carrier protein] → H2O + trans-Hex-2-enoyl-[acyl-carrier protein] | cytosol | 2.3.1.-, 2.3.1.85, 2.3.1.86 | 665953.3.peg.1631 | -
EAR60x: enoyl-[acyl-carrier-protein] reductase (NADH) (n-C6:0) | H+ + NADH + trans-Hex-2-enoyl-[acyl-carrier protein] → Hexanoyl-ACP (n-C6:0ACP) + NAD+ | cytosol | 2.3.1.- | 665953.3.peg.1602 | -
3OAS80: 3-oxoacyl-[acyl-carrier-protein] synthase (n-C8:0) | H+ + Hexanoyl-ACP (n-C6:0ACP) + Malonyl-[acyl-carrier protein] → 3-Oxooctanoyl-[acyl-carrier protein] + acyl carrier protein + CO2 | cytosol | 2.3.1.86 | 665953.3.peg.2092 and 665953.3.peg.902 | -
3OAR80: 3-oxoacyl-[acyl-carrier-protein] reductase (n-C8:0) | 3-Oxooctanoyl-[acyl-carrier protein] + H+ + NADPH ⇌ (R)-3-Hydroxyoctanoyl-[acyl-carrier protein] + NADP+ | cytosol | 1.1.1.100, 2.3.1.-, 2.3.1.85 | 665953.3.peg.1186 or 665953.3.peg.3032 | -
3HAD80: 3-hydroxyacyl-[acyl-carrier-protein] dehydratase (n-C8:0) | (R)-3-Hydroxyoctanoyl-[acyl-carrier protein] → H2O + trans-Oct-2-enoyl-[acyl-carrier protein] | cytosol | 2.3.1.-, 2.3.1.85, 2.3.1.86 | 665953.3.peg.1631 | -
EAR80x: enoyl-[acyl-carrier-protein] reductase (NADH) (n-C8:0) | H+ + NADH + trans-Oct-2-enoyl-[acyl-carrier protein] → NAD+ + Octanoyl-ACP (n-C8:0ACP) | cytosol | 2.3.1.- | 665953.3.peg.1602 | -
3OAS100: 3-oxoacyl-[acyl-carrier-protein] synthase (n-C10:0) | H+ + Malonyl-[acyl-carrier protein] + Octanoyl-ACP (n-C8:0ACP) → 3-Oxodecanoyl-[acyl-carrier protein] + acyl carrier protein + CO2 | cytosol | 2.3.1.86 | 665953.3.peg.2092 and 665953.3.peg.902 | -
3OAR100: 3-oxoacyl-[acyl-carrier-protein] reductase (n-C10:0) | 3-Oxodecanoyl-[acyl-carrier protein] + H+ + NADPH ⇌ (R)-3-Hydroxydecanoyl-[acyl-carrier protein] + NADP+ | cytosol | 1.1.1.100, 2.3.1.-, 2.3.1.85 | 665953.3.peg.1186 or 665953.3.peg.3032 | -
3HAD100: 3-hydroxyacyl-[acyl-carrier-protein] dehydratase (n-C10:0) | (R)-3-Hydroxydecanoyl-[acyl-carrier protein] → H2O + trans-Dec-2-enoyl-[acyl-carrier protein] | cytosol | 2.3.1.-, 2.3.1.85, 2.3.1.86 | 665953.3.peg.1631 | -
EAR100x: enoyl-[acyl-carrier-protein] reductase (NADH) (n-C10:0) | H+ + NADH + trans-Dec-2-enoyl-[acyl-carrier protein] → Decanoyl-ACP (n-C10:0ACP) + NAD+ | cytosol | 2.3.1.- | 665953.3.peg.1602 | -
3OAS120: 3-oxoacyl-[acyl-carrier-protein] synthase (n-C12:0) | Decanoyl-ACP (n-C10:0ACP) + H+ + Malonyl-[acyl-carrier protein] → 3-Oxododecanoyl-[acyl-carrier protein] + acyl carrier protein + CO2 | cytosol | 2.3.1.86 | 665953.3.peg.2092 and 665953.3.peg.902 | -
3OAR120: 3-oxoacyl-[acyl-carrier-protein] reductase (n-C12:0) | 3-Oxododecanoyl-[acyl-carrier protein] + H+ + NADPH ⇌ (R)-3-Hydroxydodecanoyl-[acyl-carrier protein] + NADP+ | cytosol | 1.1.1.100, 2.3.1.-, 2.3.1.85 | 665953.3.peg.1186 or 665953.3.peg.3032 | -
3HAD120: 3-hydroxyacyl-[acyl-carrier-protein] dehydratase (n-C12:0) | (R)-3-Hydroxydodecanoyl-[acyl-carrier protein] → H2O + trans-Dodec-2-enoyl-[acyl-carrier protein] | cytosol | 2.3.1.-, 2.3.1.85, 2.3.1.86 | 665953.3.peg.1631 | -
EAR120x: enoyl-[acyl-carrier-protein] reductase (NADH) (n-C12:0) | H+ + NADH + trans-Dodec-2-enoyl-[acyl-carrier protein] → Dodecanoyl-ACP (n-C12:0ACP) + NAD+ | cytosol | 2.3.1.- | 665953.3.peg.1602 | -

Genes: 665953.3.peg.1631, 665953.3.peg.1186, 665953.3.peg.3032, 665953.3.peg.2092, 665953.3.peg.902, 665953.3.peg.1602, 665953.3.peg.1943, 665953.3.peg.255, 665953.3.peg.256, 665953.3.peg.257, 665953.3.peg.2868, 665953.3.peg.3033, 665953.3.peg.3715, 665953.3.peg.601, 665953.3.peg.820